One subsystem of Genome-scale model of Yarrowia lipolytica W29 (yhong075-sketch/iyali26_gem), a genome-scale metabolic model of Yarrowia lipolytica: 4 reactions and 4 genes.

- L-alanine + pimeloyl-CoA → CoA + CO2 + 8-amino-7-oxononanoate in the cytoplasm. 8-amino-7-oxononanoate synthase (EC 2.3.1.47), encoded by YALI1_E20766g.
- CO2 + ATP + 7,8-diaminononanoate ⇌ phosphate + ADP + dethiobiotin in the cytoplasm. dethiobiotin synthase (EC 6.3.3.3), encoded by COBRAProtein274.
- dethiobiotin + polysulphur ⇌ 2 H+_p+1 + biotin in the cytoplasm. biotin synthase (EC 2.8.1.6), encoded by YALI1_D18845g.
- ATP + biotin → H+_p+1 + diphosphate + biotinyl-5'-AMP in the cytoplasm. biotin-[acetyl-CoA-carboxylase] ligase (EC 6.2.1.11, 6.3.4.10, 6.3.4.11, 6.3.4.9), encoded by YALI1_E35955g.

Genes: YALI1_E20766g, YALI1_D18845g, YALI1_E35955g, COBRAProtein274

Subsystem: Biotin metabolism